Microbial metabolism in diverse environments - Cohnella herbarum (part 2 of 2)
KEGG pathway cheb01120
Organism: Cohnella herbarum (Prokaryotes > Bacteria > Bacilli > Cohnella)
Derived from the reference map by orthology, which does not show that the pathway is active here.

Further reactions:
  L-Glutamyl-tRNA(Glu) <=> (S)-4-Amino-5-oxopentanoate. L-Glutamyl-tRNA(Glu) + NADPH + H+ <=> (S)-4-Amino-5-oxopentanoate + tRNA(Glu) + NADP+ (R04109, EC 1.2.1.70). Catalysed by glutamyl-tRNA reductase: HH215_00345.
  (S)-4-Amino-5-oxopentanoate <=> 5-Aminolevulinate. 5-Aminolevulinate <=> (S)-4-Amino-5-oxopentanoate (R02272, EC 5.4.3.8). Catalysed by glutamate-1-semialdehyde 2,1-aminomutase: hemL (HH215_00380), HH215_14570, HH215_17385, HH215_26520, HH215_31125.
  5-Aminolevulinate <=> Porphobilinogen. 2 5-Aminolevulinate <=> Porphobilinogen + 2 H2O (R00036, EC 4.2.1.24). Catalysed by porphobilinogen synthase: hemB (HH215_00370).
  Porphobilinogen <=> Hydroxymethylbilane. 4 Porphobilinogen + H2O <=> Hydroxymethylbilane + 4 Ammonia (R00084, EC 2.5.1.61). Catalysed by hydroxymethylbilane synthase: hemC (HH215_00360).
  Hydroxymethylbilane <=> Uroporphyrinogen III. Hydroxymethylbilane <=> Uroporphyrinogen III + H2O (R03165, EC 4.2.1.75). Catalysed by uroporphyrinogen III methyltransferase / synthase: cobA (HH215_00365).
  Uroporphyrinogen III <=> Precorrin 2. 2 S-Adenosyl-L-methionine + Uroporphyrinogen III <=> 2 S-Adenosyl-L-homocysteine + Precorrin 2 (R03194, EC 2.1.1.107). Catalysed by uroporphyrinogen III methyltransferase / synthase: cobA.
  3-Phospho-D-glycerate <=> 3-Phosphonooxypyruvate. 3-Phospho-D-glycerate + NAD+ <=> 3-Phosphonooxypyruvate + NADH + H+ (R01513, EC 1.1.1.95). Catalysed by D-3-phosphoglycerate dehydrogenase / 2-oxoglutarate reductase: HH215_01465, HH215_02225, HH215_03755, HH215_18280.
  Glycerone phosphate <=> Methylglyoxal. Glycerone phosphate <=> Methylglyoxal + Orthophosphate (R01016, EC 4.2.3.3). Catalysed by methylglyoxal synthase: HH215_04110.
  D-Ribose 5-phosphate <=> 5-Phospho-alpha-D-ribose 1-diphosphate. ATP + D-Ribose 5-phosphate <=> AMP + 5-Phospho-alpha-D-ribose 1-diphosphate (R01049, EC 2.7.6.1). Catalysed by ribose-phosphate pyrophosphokinase: HH215_23360, HH215_25755.
  L-Serine <=> O-Acetyl-L-serine. L-Serine + Acetyl-CoA <=> O-Acetyl-L-serine + CoA (R00586, EC 2.3.1.30). Catalysed by serine O-acetyltransferase: cysE (HH215_19315).
  Hydrogen sulfide + O-Acetyl-L-serine <=> Acetate + L-Cysteine. O-Acetyl-L-serine + Hydrogen sulfide <=> L-Cysteine + Acetate (R00897, EC 2.5.1.47). Catalysed by cysteine synthase: cysK (HH215_05370), cysK (HH215_23675), cysK (HH215_33180).
  L-Serine <=> 5,10-Methylenetetrahydromethanopterin. L-Serine + 5,6,7,8-Tetrahydromethanopterin <=> 5,10-Methylenetetrahydromethanopterin + Glycine + H2O (R09099, EC 2.1.2.1). Catalysed by glycine hydroxymethyltransferase: HH215_20470.
  2-Phospho-D-glycerate <=> 3-Phospho-D-glycerate (R01518, EC 5.4.2.11, 5.4.2.12). Catalysed by 2,3-bisphosphoglycerate-dependent phosphoglycerate mutase: HH215_08725; 2,3-bisphosphoglycerate-independent phosphoglycerate mutase: HH215_25835.
  alpha-D-Glucose 6-phosphate <=> beta-D-Fructose 6-phosphate (R02740, EC 5.3.1.9). Catalysed by glucose-6-phosphate isomerase: HH215_32450; glucose-6-phosphate isomerase, archaeal: HH215_12210.
  4-Hydroxybenzoate <=> Phenol. 4-Hydroxybenzoate <=> Phenol + CO2 (R01238, EC 4.1.1.61). Catalysed by flavin prenyltransferase: HH215_03950; 4-hydroxybenzoate decarboxylase subunit C: HH215_13805.
  2,3-Dihydroxytoluene <=> 2-Hydroxy-6-keto-2,4-heptadienoate. 2,3-Dihydroxytoluene + Oxygen <=> 2-Hydroxy-6-keto-2,4-heptadienoate (R04089, EC 1.13.11.2). Catalysed by catechol 2,3-dioxygenase: HH215_30120.
  Formaldehyde <=> Formate. Formaldehyde + NAD+ + H2O <=> Formate + NADH + H+ (R00604, EC 1.2.1.46). Catalysed by glutathione-independent formaldehyde dehydrogenase: fdhA (HH215_18355).
  S-(Hydroxymethyl)glutathione <=> S-Formylglutathione. S-(Hydroxymethyl)glutathione + NAD+ <=> S-Formylglutathione + NADH + H+ (R06983, EC 1.1.1.284). Catalysed by S-(hydroxymethyl)glutathione dehydrogenase / alcohol dehydrogenase: HH215_13050, HH215_33980, HH215_35345.
  D-Gluconic acid <=> 2-Keto-D-gluconic acid. D-Gluconic acid + NADP+ <=> 2-Keto-D-gluconic acid + NADPH + H+ (R01739, EC 1.1.1.215). Catalysed by glyoxylate/hydroxypyruvate/2-ketogluconate reductase: HH215_22695.
  D-Gluconic acid <=> 2-Keto-D-gluconic acid. D-Gluconic acid + FAD <=> 2-Keto-D-gluconic acid + FADH2 (R01741, EC 1.1.99.3). Catalysed by gluconate 2-dehydrogenase alpha chain: HH215_07835; gluconate 2-dehydrogenase gamma chain: HH215_07840.
  2-Dehydro-3-deoxy-D-gluconate <=> (4S)-4,6-Dihydroxy-2,5-dioxohexanoate. 2-Dehydro-3-deoxy-D-gluconate + NAD+ <=> (4S)-4,6-Dihydroxy-2,5-dioxohexanoate + NADH + H+ (R01542, EC 1.1.1.127). Catalysed by 2-dehydro-3-deoxy-D-gluconate 5-dehydrogenase: kduD (HH215_14005).
  L-Aspartate 4-semialdehyde <=> (2S,4S)-4-Hydroxy-2,3,4,5-tetrahydrodipicolinate. L-Aspartate 4-semialdehyde + Pyruvate <=> (2S,4S)-4-Hydroxy-2,3,4,5-tetrahydrodipicolinate + H2O (R10147, EC 4.3.3.7). Catalysed by 4-hydroxy-tetrahydrodipicolinate synthase: dapA (HH215_09130), HH215_16100.
  3-Hydroxypimeloyl-CoA <=> 3-Oxopimeloyl-CoA. 3-Hydroxypimeloyl-CoA + NAD+ <=> 3-Oxopimeloyl-CoA + NADH + H+ (R05305, EC 1.1.1.35). Catalysed by 3-hydroxyacyl-CoA dehydrogenase: HH215_28670.
  3-Oxopimeloyl-CoA <=> Glutaryl-CoA. 3-Oxopimeloyl-CoA + CoA <=> Glutaryl-CoA + Acetyl-CoA (R05586, EC 2.3.1.16). Catalysed by acetyl-CoA acyltransferase: HH215_28675.
  Xanthine <=> Urate. Xanthine + NAD+ + H2O <=> Urate + NADH + H+ (R02103, EC 1.17.1.4). Catalysed by xanthine dehydrogenase molybdenum-binding subunit: HH215_09675, pucD (HH215_09680); xanthine dehydrogenase FAD-binding subunit: HH215_09685.
  Urate <=> 5-Hydroxyisourate. Urate + Oxygen + H2O <=> 5-Hydroxyisourate + Hydrogen peroxide (R02106, EC 1.7.3.3). Catalysed by urate oxidase / 2-oxo-4-hydroxy-4-carboxy-5-ureidoimidazoline decarboxylase: pucL (HH215_09665).
  5-Hydroxyisourate <=> 5-Hydroxy-2-oxo-4-ureido-2,5-dihydro-1H-imidazole-5-carboxylate. 5-Hydroxyisourate + H2O <=> 5-Hydroxy-2-oxo-4-ureido-2,5-dihydro-1H-imidazole-5-carboxylate (R06601, EC 3.5.2.17). Catalysed by 5-hydroxyisourate hydrolase: uraH (HH215_09660).
  5-Hydroxy-2-oxo-4-ureido-2,5-dihydro-1H-imidazole-5-carboxylate <=> (S)-Allantoin. 5-Hydroxy-2-oxo-4-ureido-2,5-dihydro-1H-imidazole-5-carboxylate <=> (S)-Allantoin + CO2 (R06604, EC 4.1.1.97). Catalysed by urate oxidase / 2-oxo-4-hydroxy-4-carboxy-5-ureidoimidazoline decarboxylase: pucL.
  (S)-Allantoin <=> Allantoate. (S)-Allantoin + H2O <=> Allantoate (R02425, EC 3.5.2.5). Catalysed by allantoinase: allB (HH215_30445).
  Urea <=> HCO3- + Ammonia. Urea + 2 H2O <=> HCO3- + 2 Ammonia (R13420, EC 3.5.1.5). Catalysed by urease subunit alpha: ureC (HH215_11365); urease subunit beta: HH215_11370; urease subunit gamma: HH215_11375.
  Ammonia <=> L-Glutamine. ATP + L-Glutamate + Ammonia <=> ADP + Orthophosphate + L-Glutamine (R00253, EC 6.3.1.2). Catalysed by glutamine synthetase: glnA (HH215_04570), glnA (HH215_33575).
  Allantoate <=> (S)-Ureidoglycine. Allantoate + H2O <=> (S)-Ureidoglycine + Ammonia + CO2 (R02423, EC 3.5.3.9). Catalysed by allantoate deiminase: HH215_09655, HH215_23920.
  1,3,7-Trimethyluric acid <=> 3,6,8-Trimethylallantoin. 1,3,7-Trimethyluric acid + Oxygen + 2 H2O <=> 3,6,8-Trimethylallantoin + CO2 + Hydrogen peroxide (R07981, EC 1.7.3.3). Catalysed by urate oxidase / 2-oxo-4-hydroxy-4-carboxy-5-ureidoimidazoline decarboxylase: pucL.
  Acrylic acid <=> Acrylamide. Acrylic acid + Ammonia <=> Acrylamide + H2O (R05551, EC 3.5.1.4). Catalysed by amidase: HH215_24855.
  3'-Phosphoadenylyl sulfate <=> Adenylyl sulfate. 3'-Phosphoadenylyl sulfate + H2O <=> Adenylyl sulfate + Orthophosphate (R00508, EC 3.1.3.7). Catalysed by bifunctional oligoribonuclease and PAP phosphatase NrnA: HH215_09190.
  O-Succinyl-L-homoserine + Hydrogen sulfide <=> L-Homocysteine + Succinate (R01288, EC 2.5.1.48). Catalysed by cystathionine gamma-synthase: HH215_33475.
  Thiosulfate <=> Sulfite. Thiosulfate + Cyanide ion <=> Sulfite + Thiocyanate (R01931, EC 2.8.1.1). Catalysed by thiosulfate/3-mercaptopyruvate sulfurtransferase: HH215_24035, HH215_24260.
  D-Glucose 1-phosphate <=> UDP-glucose. UTP + D-Glucose 1-phosphate <=> Diphosphate + UDP-glucose (R00289, EC 2.7.7.9). Catalysed by UTP--glucose-1-phosphate uridylyltransferase: galU (HH215_19530), galU (HH215_31055), galU (HH215_32480).
  UDP-glucose <=> UDP-glucuronate. UDP-glucose + H2O + 2 NAD+ <=> UDP-glucuronate + 2 NADH + 2 H+ (R00286, EC 1.1.1.22). Catalysed by UDPglucose 6-dehydrogenase: HH215_19535, HH215_32545.
  Ethanol <=> Acetaldehyde. Ethanol + NAD+ <=> Acetaldehyde + NADH + H+ (R00754, EC 1.1.1.1). Catalysed by S-(hydroxymethyl)glutathione dehydrogenase / alcohol dehydrogenase: HH215_13050, HH215_33980, HH215_35345; acetaldehyde dehydrogenase / alcohol dehydrogenase: adhE.
  D-Fructose 1-phosphate <=> Glycerone phosphate. D-Fructose 1-phosphate <=> Glycerone phosphate + D-Glyceraldehyde (R02568, EC 4.1.2.13). Catalysed by fructose-bisphosphate aldolase, class II: fba, HH215_30885, HH215_31560.
  alpha-D-Glucose <=> beta-D-Glucose (R01602, EC 5.1.3.3). Catalysed by aldose 1-epimerase: HH215_16815.
  beta-D-Glucose <=> D-Glucono-1,5-lactone. beta-D-Glucose + NAD+ <=> D-Glucono-1,5-lactone + NADH + H+ (R01520, EC 1.1.1.47). Catalysed by glucose 1-dehydrogenase: HH215_02175.
  beta-D-Glucose <=> D-Glucono-1,5-lactone. beta-D-Glucose + NADP+ <=> D-Glucono-1,5-lactone + NADPH + H+ (R01521, EC 1.1.1.47). Catalysed by glucose 1-dehydrogenase: HH215_02175.
  beta-D-Glucose <=> beta-D-Glucose 6-phosphate. ATP + beta-D-Glucose <=> ADP + beta-D-Glucose 6-phosphate (R01600, EC 2.7.1.2). Catalysed by glucokinase: HH215_15780, HH215_25770.
  alpha-D-Glucose <=> alpha-D-Glucose 6-phosphate. ATP + alpha-D-Glucose <=> ADP + alpha-D-Glucose 6-phosphate (R01786, EC 2.7.1.2). Catalysed by glucokinase: HH215_15780, HH215_25770.
  D-Glucose 1-phosphate <=> alpha-D-Glucose 6-phosphate (R00959, EC 5.4.2.2). Catalysed by phosphoglucomutase: HH215_20270.
  Butanal <=> Butanoyl-CoA. Butanal + CoA + NAD+ <=> Butanoyl-CoA + NADH + H+ (R01172, EC 1.2.1.10). Catalysed by acetaldehyde dehydrogenase / alcohol dehydrogenase: adhE; acetaldehyde dehydrogenase: HH215_06660.
  Butanoyl-CoA <=> Crotonoyl-CoA. Butanoyl-CoA + NAD+ <=> Crotonoyl-CoA + NADH + H+ (R01171, EC 1.3.1.44). Catalysed by enoyl-[acyl-carrier protein] reductase / trans-2-enoyl-CoA reductase (NAD+): HH215_24975.
  myo-Inositol <=> 2,4,6/3,5-Pentahydroxycyclohexanone. myo-Inositol + NAD+ <=> 2,4,6/3,5-Pentahydroxycyclohexanone + NADH + H+ (R01183, EC 1.1.1.18). Catalysed by myo-inositol 2-dehydrogenase / D-chiro-inositol 1-dehydrogenase: HH215_29700, iolG (HH215_31535).
  2,4,6/3,5-Pentahydroxycyclohexanone <=> 3D-3,5/4-Trihydroxycyclohexane-1,2-dione. 2,4,6/3,5-Pentahydroxycyclohexanone <=> 3D-3,5/4-Trihydroxycyclohexane-1,2-dione + H2O (R02782, EC 4.2.1.44). Catalysed by inosose dehydratase: iolE (HH215_31545).
  5-Deoxy-D-glucuronate <=> 2-Deoxy-5-keto-D-gluconic acid (R08503, EC 5.3.1.30). Catalysed by 5-deoxy-glucuronate isomerase: iolB (HH215_31550).
  2-Deoxy-5-keto-D-gluconic acid <=> 2-Deoxy-5-keto-D-gluconic acid 6-phosphate. 2-Deoxy-5-keto-D-gluconic acid + ATP <=> 2-Deoxy-5-keto-D-gluconic acid 6-phosphate + ADP (R05661, EC 2.7.1.92). Catalysed by 5-dehydro-2-deoxygluconokinase: iolC (HH215_31555).
  D-Glucuronate <=> D-Fructuronate (R01482, EC 5.3.1.12). Catalysed by glucuronate isomerase: uxaC.
  L-Homoserine <=> O-Phospho-L-homoserine. ATP + L-Homoserine <=> ADP + O-Phospho-L-homoserine (R01771, EC 2.7.1.39). Catalysed by homoserine kinase: HH215_00510.
  O-Phospho-L-homoserine <=> L-Threonine. O-Phospho-L-homoserine + H2O <=> L-Threonine + Orthophosphate (R01466, EC 4.2.3.1). Catalysed by threonine synthase: HH215_17830, thrC (HH215_20500).
  L-Homoserine <=> L-Aspartate 4-semialdehyde. L-Homoserine + NAD+ <=> L-Aspartate 4-semialdehyde + NADH + H+ (R01773, EC 1.1.1.3). Catalysed by homoserine dehydrogenase: HH215_00505.
  L-Homoserine <=> L-Aspartate 4-semialdehyde. L-Homoserine + NADP+ <=> L-Aspartate 4-semialdehyde + NADPH + H+ (R01775, EC 1.1.1.3). Catalysed by homoserine dehydrogenase: HH215_00505.
  L-Homoserine <=> O-Succinyl-L-homoserine. Succinyl-CoA + L-Homoserine <=> CoA + O-Succinyl-L-homoserine (R01777, EC 2.3.1.46). Catalysed by homoserine O-succinyltransferase/O-acetyltransferase: metA (HH215_33470).
  L-Rhamnose <=> L-Rhamnulose (R02437, EC 5.3.1.14). Catalysed by L-rhamnose isomerase: rhaA (HH215_05035); L-rhamnose isomerase / sugar isomerase: rhaI (HH215_28970).
  L-Rhamnulose <=> L-Rhamnulose 1-phosphate. ATP + L-Rhamnulose <=> ADP + L-Rhamnulose 1-phosphate (R03014, EC 2.7.1.5). Catalysed by rhamnulokinase: HH215_02720, HH215_05040.
  L-Rhamnofuranose <=> L-Rhamnono-1,4-lactone. L-Rhamnofuranose + NAD+ <=> L-Rhamnono-1,4-lactone + NADH + H+ (R03942, EC 1.1.1.173). Catalysed by L-rhamnose 1-dehydrogenase: HH215_02220, HH215_18270.
  N-Succinyl-LL-2,6-diaminoheptanedioate <=> LL-2,6-Diaminoheptanedioate. N-Succinyl-LL-2,6-diaminoheptanedioate + H2O <=> Succinate + LL-2,6-Diaminoheptanedioate (R02734, EC 3.5.1.18). Catalysed by succinyl-diaminopimelate desuccinylase: HH215_21080.
  LL-2,6-Diaminoheptanedioate <=> meso-2,6-Diaminoheptanedioate (R02735, EC 5.1.1.7). Catalysed by diaminopimelate epimerase: HH215_09980.
  meso-2,6-Diaminoheptanedioate <=> L-Lysine. meso-2,6-Diaminoheptanedioate <=> L-Lysine + CO2 (R00451, EC 4.1.1.20). Catalysed by diaminopimelate decarboxylase: lysA (HH215_03610).
  L-Fucose <=> L-Fuculose (R03163, EC 5.3.1.25, 5.3.1.3). Catalysed by L-fucose/D-arabinose isomerase: HH215_02710.
  L-Fuculose 1-phosphate <=> (S)-Lactaldehyde + Glycerone phosphate. L-Fuculose 1-phosphate <=> Glycerone phosphate + (S)-Lactaldehyde (R02262, EC 4.1.2.17). Catalysed by L-fuculose-phosphate aldolase: HH215_02715, HH215_34115.
  D-Allose 6-phosphate <=> D-Allulose 6-phosphate (R09030, EC 5.3.1.6). Catalysed by ribose 5-phosphate isomerase B: rpiB.
  7-Methyl-3-oxo-6-octenoyl-CoA <=> 5-Methylhex-4-enoyl-CoA + Acetyl-CoA. 7-Methyl-3-oxo-6-octenoyl-CoA + CoA <=> 5-Methylhex-4-enoyl-CoA + Acetyl-CoA (R08091, EC 2.3.1.16). Catalysed by acetyl-CoA acyltransferase: HH215_28675.
  5-Methyl-3-oxo-4-hexenoyl-CoA <=> 3-Methylcrotonyl-CoA. 5-Methyl-3-oxo-4-hexenoyl-CoA + CoA <=> 3-Methylcrotonyl-CoA + Acetyl-CoA (R08095, EC 2.3.1.16). Catalysed by acetyl-CoA acyltransferase: HH215_28675.
  2-Aminoethylphosphonate <=> Phosphonoacetaldehyde. 2-Aminoethylphosphonate + Pyruvate <=> Phosphonoacetaldehyde + L-Alanine (R04152, EC 2.6.1.37). Catalysed by 2-aminoethylphosphonate-pyruvate transaminase: phnW (HH215_00225).
  O-Phospho-L-serine <=> 3-Phosphonooxypyruvate. O-Phospho-L-serine + 2-Oxoglutarate <=> 3-Phosphonooxypyruvate + L-Glutamate (R04173, EC 2.6.1.52). Catalysed by phosphoserine aminotransferase: serC (HH215_33580).
  2,3,4,5-Tetrahydrodipicolinate <=> (2S,4S)-4-Hydroxy-2,3,4,5-tetrahydrodipicolinate. 2,3,4,5-Tetrahydrodipicolinate + NAD+ + H2O <=> (2S,4S)-4-Hydroxy-2,3,4,5-tetrahydrodipicolinate + NADH + H+ (R04198, EC 1.17.1.8). Catalysed by 4-hydroxy-tetrahydrodipicolinate reductase: HH215_04105.
  2,3,4,5-Tetrahydrodipicolinate <=> (2S,4S)-4-Hydroxy-2,3,4,5-tetrahydrodipicolinate. 2,3,4,5-Tetrahydrodipicolinate + NADP+ + H2O <=> (2S,4S)-4-Hydroxy-2,3,4,5-tetrahydrodipicolinate + NADPH + H+ (R04199, EC 1.17.1.8). Catalysed by 4-hydroxy-tetrahydrodipicolinate reductase: HH215_04105.
  N-Succinyl-LL-2,6-diaminoheptanedioate <=> N-Succinyl-2-L-amino-6-oxoheptanedioate. N-Succinyl-LL-2,6-diaminoheptanedioate + 2-Oxoglutarate <=> N-Succinyl-2-L-amino-6-oxoheptanedioate + L-Glutamate (R04475, EC 2.6.1.17). Catalysed by acetylornithine/N-succinyldiaminopimelate aminotransferase: HH215_19750.
  3-Sulfocatechol <=> 2-Hydroxymuconate. 3-Sulfocatechol + Oxygen + H2O <=> 2-Hydroxymuconate + Sulfite (R07795, EC 1.13.11.2). Catalysed by catechol 2,3-dioxygenase: HH215_30120.
  Chloroacetaldehyde <=> Chloroacetic acid. Chloroacetaldehyde + NAD+ + H2O <=> Chloroacetic acid + NADH + H+ (R05286, EC 1.2.1.3). Catalysed by aldehyde dehydrogenase (NAD+): HH215_15385, HH215_33975.
  trans-3-Chloro-2-propene-1-ol <=> trans-3-Chloroallyl aldehyde. trans-3-Chloro-2-propene-1-ol + NAD+ <=> trans-3-Chloroallyl aldehyde + NADH + H+ (R05233, EC 1.1.1.1). Catalysed by S-(hydroxymethyl)glutathione dehydrogenase / alcohol dehydrogenase: HH215_13050, HH215_33980, HH215_35345; acetaldehyde dehydrogenase / alcohol dehydrogenase: adhE.
  trans-3-Chloroallyl aldehyde <=> trans-3-Chloroacrylic acid. trans-3-Chloroallyl aldehyde + H2O <=> trans-3-Chloroacrylic acid + 2 H+ (R05237, EC 1.2.1.3). Catalysed by aldehyde dehydrogenase (NAD+): HH215_15385, HH215_33975.
  cis-3-Chloro-2-propene-1-ol <=> cis-3-Chloroallyl aldehyde. cis-3-Chloro-2-propene-1-ol + NAD+ <=> cis-3-Chloroallyl aldehyde + NADH + H+ (R05234, EC 1.1.1.1). Catalysed by S-(hydroxymethyl)glutathione dehydrogenase / alcohol dehydrogenase: HH215_13050, HH215_33980, HH215_35345; acetaldehyde dehydrogenase / alcohol dehydrogenase: adhE.
  cis-3-Chloroallyl aldehyde <=> cis-3-Chloroacrylic acid. cis-3-Chloroallyl aldehyde + H2O <=> cis-3-Chloroacrylic acid + 2 H+ (R05238, EC 1.2.1.3). Catalysed by aldehyde dehydrogenase (NAD+): HH215_15385, HH215_33975.
  3-Vinylcatechol <=> 2-Hydroxy-6-oxoocta-2,4,7-trienoate. 3-Vinylcatechol + Oxygen <=> 2-Hydroxy-6-oxoocta-2,4,7-trienoate (R05404, EC 1.13.11.2). Catalysed by catechol 2,3-dioxygenase: HH215_30120.
  Benzoylacetyl-CoA <=> Benzoyl-CoA. Benzoylacetyl-CoA + CoA <=> Benzoyl-CoA + Acetyl-CoA (R05506, EC 2.3.1.16). Catalysed by acetyl-CoA acyltransferase: HH215_28675.
  Phenylpropanoate <=> cis-3-(Carboxy-ethyl)-3,5-cyclo-hexadiene-1,2-diol. Phenylpropanoate + Oxygen + NADH + H+ <=> cis-3-(Carboxy-ethyl)-3,5-cyclo-hexadiene-1,2-diol + NAD+ (R06782, EC 1.14.12.19). Catalysed by 3-phenylpropionate/trans-cinnamate dioxygenase ferredoxin reductase component: HH215_32045.
  4-Chlorocatechol <=> 5-Chloro-2-hydroxymuconic semialdehyde. 4-Chlorocatechol + Oxygen <=> 5-Chloro-2-hydroxymuconic semialdehyde (R05406, EC 1.13.11.2). Catalysed by catechol 2,3-dioxygenase: HH215_30120.
  Urea-1-carboxylate <=> CO2. Urea-1-carboxylate + H2O <=> 2 CO2 + 2 Ammonia (R00005, EC 3.5.1.54). Catalysed by allophanate hydrolase: atzF (HH215_23035).
  Biuret <=> Urea-1-carboxylate. Biuret + H2O <=> Urea-1-carboxylate + Ammonia (R05563, EC 3.5.1.84). Catalysed by biuret amidohydrolase: HH215_23040.
  D-Mannonate <=> 2-Dehydro-3-deoxy-D-gluconate. D-Mannonate <=> 2-Dehydro-3-deoxy-D-gluconate + H2O (R05606, EC 4.2.1.8). Catalysed by mannonate dehydratase: uxuA (HH215_02560), uxuA (HH215_32175); mannonate dehydratase: HH215_25385, HH215_30360.
  1-Hydroxymethylnaphthalene <=> 1-Naphthaldehyde. 1-Hydroxymethylnaphthalene + NAD+ <=> 1-Naphthaldehyde + NADH + H+ (R06917, EC 1.1.1.1). Catalysed by S-(hydroxymethyl)glutathione dehydrogenase / alcohol dehydrogenase: HH215_13050, HH215_33980, HH215_35345; acetaldehyde dehydrogenase / alcohol dehydrogenase: adhE.
  (2-Naphthyl)methanol <=> 2-Naphthaldehyde. (2-Naphthyl)methanol + NAD+ <=> 2-Naphthaldehyde + NADH + H+ (R06927, EC 1.1.1.1). Catalysed by S-(hydroxymethyl)glutathione dehydrogenase / alcohol dehydrogenase: HH215_13050, HH215_33980, HH215_35345; acetaldehyde dehydrogenase / alcohol dehydrogenase: adhE.
  2-Phenylacetamide <=> Phenylacetic acid. 2-Phenylacetamide + H2O <=> Phenylacetic acid + Ammonia (R02540, EC 3.5.1.4). Catalysed by amidase: HH215_24855.
  Phenylacetonitrile <=> Phenylacetic acid. Phenylacetonitrile + 2 H2O <=> Phenylacetic acid + Ammonia (R07855, EC 3.5.5.1). Catalysed by nitrilase: HH215_02120.
  Benzonitrile <=> Benzoate. Benzonitrile + 2 H2O <=> Benzoate + Ammonia (R05591, EC 3.5.5.1). Catalysed by nitrilase: HH215_02120.
  Benzamide <=> Benzoate. Benzamide + H2O <=> Benzoate + Ammonia (R05590, EC 3.5.1.4). Catalysed by amidase: HH215_24855.
  2,4-Diamino-6-nitrotoluene <=> 2,4-Diamino-6-hydroxylaminotoluene (R08034, EC 1.2.7.1). Catalysed by pyruvate ferredoxin oxidoreductase alpha subunit: HH215_04865; pyruvate ferredoxin oxidoreductase gamma subunit: HH215_04860.
  L-Fucono-1,5-lactone <=> L-Fuconate. L-Fucono-1,5-lactone + H2O <=> L-Fuconate (R10689, EC 3.1.1.120). Catalysed by L-fucono-1,5-lactonase: HH215_08265, HH215_29165.
  1D-chiro-Inositol <=> 1-Keto-D-chiro-inositol. 1D-chiro-Inositol + NAD+ <=> 1-Keto-D-chiro-inositol + NADH + H+ (R09951, EC 1.1.1.369). Catalysed by myo-inositol 2-dehydrogenase / D-chiro-inositol 1-dehydrogenase: HH215_29700, iolG.
  Methanesulfonic acid <=> Sulfite. Methanesulfonic acid + Reduced FMN + Oxygen <=> FMN + Sulfite + H2O + Formaldehyde (R10206, EC 1.14.14.34, 1.14.14.5). Catalysed by FMN reductase: HH215_30575, ssuE (HH215_33820); alkanesulfonate monooxygenase: ssuD (HH215_06445), ssuD (HH215_20815), ssuD (HH215_33280).
  L-Rhamnose <=> L-Rhamnono-1,4-lactone. L-Rhamnose + NADP+ <=> L-Rhamnono-1,4-lactone + NADPH + H+ (R10788, EC 1.1.1.377, 1.1.1.378). Catalysed by L-rhamnose 1-dehydrogenase: HH215_02220, HH215_18270.
  L-Rhamnose <=> L-Rhamnono-1,4-lactone. L-Rhamnose + NAD+ <=> L-Rhamnono-1,4-lactone + NADH + H+ (R10995, EC 1.1.1.378). Catalysed by L-rhamnose 1-dehydrogenase: HH215_02220, HH215_18270.
  3,24-Dioxocholest-4-en-26-oyl-CoA <=> 3-Oxochol-4-en-24-oyl-CoA. 3,24-Dioxocholest-4-en-26-oyl-CoA + CoA <=> 3-Oxochol-4-en-24-oyl-CoA + Propanoyl-CoA (R13467, EC 2.3.1.16). Catalysed by acetyl-CoA acyltransferase: HH215_28675.
  3,22-Dioxochol-4-en-24-oyl-CoA <=> 3-Oxopregnene-20-carboxyl-CoA. 3,22-Dioxochol-4-en-24-oyl-CoA + CoA <=> 3-Oxopregnene-20-carboxyl-CoA + Acetyl-CoA (R13471, EC 2.3.1.16). Catalysed by acetyl-CoA acyltransferase: HH215_28675.
  3-[(3aS,4S,5R,7aS)-5-Hydroxy-7a-methyl-1-oxooctahydro-1H-inden-4-yl]-3-oxopropanoyl-CoA <=> (3aS,4S,5R,7aS)-5-Hydroxy-7a-methyl-1-oxooctahydro-1H-indene-4-carboxyl-CoA + Acetyl-CoA. 3-[(3aS,4S,5R,7aS)-5-Hydroxy-7a-methyl-1-oxooctahydro-1H-inden-4-yl]-3-oxopropanoyl-CoA + CoA <=> (3aS,4S,5R,7aS)-5-Hydroxy-7a-methyl-1-oxooctahydro-1H-indene-4-carboxyl-CoA + Acetyl-CoA (R13479, EC 2.3.1.16). Catalysed by acetyl-CoA acyltransferase: HH215_28675.
  9-Carboxy-6-methyl-3,7-dioxononanoyl-CoA <=> 7-Carboxy-4-methyl-5-oxoheptanoyl-CoA. 9-Carboxy-6-methyl-3,7-dioxononanoyl-CoA + CoA <=> 7-Carboxy-4-methyl-5-oxoheptanoyl-CoA + Acetyl-CoA (R13483, EC 2.3.1.16). Catalysed by acetyl-CoA acyltransferase: HH215_28675.
  Guanidine <=> Carboxyguanidine. ATP + Guanidine + HCO3- <=> ADP + Orthophosphate + Carboxyguanidine (R13626, EC 6.3.4.26). Catalysed by urea/guanidine carboxylase: uca (HH215_23405).
  Carboxyguanidine <=> Urea-1-carboxylate. Carboxyguanidine + H2O <=> Urea-1-carboxylate + Ammonia (R13628, EC 3.5.1.140). Catalysed by carboxyguanidine deiminase: HH215_23395; carboxyguanidine deiminase: HH215_23400.

Other genes on the map:
  kduI (HH215_14015): 5-dehydro-4-deoxy-D-glucuronate isomerase [K01815; EC 5.3.1.17]
  HH215_02725: fucose isomerase [K02431; EC 5.1.3.29]
  HH215_12165: cupin domain-containing protein [K26933; EC 4.2.99.25]

Modules complete in this genome:
  Formaldehyde assimilation, ribulose monophosphate pathway (M00345)
  Pentose phosphate pathway (Pentose phosphate cycle) (M00004)
  Pentose phosphate pathway, oxidative phase, glucose-6P => ribulose-5P (M00006)
  Pentose phosphate pathway, non-oxidative phase, fructose-6P => ribose-5P (M00007)
  Assimilatory sulfate reduction, sulfate => H2S (M00176)
  Galacturonate degradation, bacteria, galacturonate => pyruvate + glyceraldehyde-3P (M00631)
  Phosphate acetyltransferase-acetate kinase pathway, acetyl-CoA => acetate (M00579)
  Pentose phosphate pathway, archaea, fructose-6P => ribose-5P (M00580)
  CAM (Crassulacean acid metabolism), dark (M00168)

Related pathways:
  Glycolysis / Gluconeogenesis; Citrate cycle (TCA cycle); Pentose phosphate pathway; Fructose and mannose metabolism; Ascorbate and aldarate metabolism; Purine metabolism; Glycine, serine and threonine metabolism; Lysine biosynthesis; Lysine degradation; Tyrosine metabolism; Phenylalanine metabolism; Benzoate degradation; Phosphonate and phosphinate metabolism; Inositol phosphate metabolism; Pyruvate metabolism; Dioxin degradation; Xylene degradation; Chloroalkane and chloroalkene degradation; Naphthalene degradation; Aminobenzoate degradation; Glyoxylate and dicarboxylate metabolism; Styrene degradation; Methane metabolism; Carbon fixation by Calvin cycle; Other carbon fixation pathways; Vitamin B6 metabolism; Nicotinate and nicotinamide metabolism; Atrazine degradation; Pinene, camphor and geraniol degradation; Nitrogen metabolism; Sulfur metabolism
